A KEGG organism pathway
Organism: Labrys sp. KNU-23 (Prokaryotes > Bacteria > Alphaproteobacteria > Labrys)
Projected from a reference pathway through KEGG orthologs, so not all of it need apply to this organism.

[Reaction sequence 1]
1. beta-D-Glucose 6-phosphate => D-Glucono-1,5-lactone 6-phosphate. beta-D-Glucose 6-phosphate + NADP+ <=> D-Glucono-1,5-lactone 6-phosphate + NADPH + H+ (R02736, EC 1.1.1.363, 1.1.1.49). Catalysed by glucose-6-phosphate 1-dehydrogenase: zwf (FZC33_14905), zwf (FZC33_17780), zwf (FZC33_34180). Alternatively: beta-D-Glucose 6-phosphate + NAD+ <=> D-Glucono-1,5-lactone 6-phosphate + NADH + H+ (R10907, EC 1.1.1.363). Catalysed by glucose-6-phosphate 1-dehydrogenase: zwf.
2. D-Glucono-1,5-lactone 6-phosphate => 6-Phospho-D-gluconate. D-Glucono-1,5-lactone 6-phosphate + H2O <=> 6-Phospho-D-gluconate (R02035, EC 3.1.1.31). Catalysed by 6-phosphogluconolactonase: pgl (FZC33_34175); 6-phosphogluconolactonase: FZC33_33005.
3. 6-Phospho-D-gluconate => D-Ribulose 5-phosphate. 6-Phospho-D-gluconate + NADP+ <=> D-Ribulose 5-phosphate + CO2 + NADPH + H+ (R01528, EC 1.1.1.44). Catalysed by 6-phosphogluconate dehydrogenase: gndA (FZC33_27140), gnd (FZC33_34185). Alternatively: 6-Phospho-D-gluconate + NAD+ <=> D-Ribulose 5-phosphate + CO2 + NADH + H+ (R10221, EC 1.1.1.343). Catalysed by 6-phosphogluconate dehydrogenase: gndA, gnd.
4. D-Ribulose 5-phosphate <=> D-Xylulose 5-phosphate (R01529, EC 5.1.3.1). Catalysed by ribulose-phosphate 3-epimerase: FZC33_10365, FZC33_20085, FZC33_32035.
5. From the product of step 3: D-Ribulose 5-phosphate <=> D-Ribose 5-phosphate. D-Ribose 5-phosphate <=> D-Ribulose 5-phosphate (R01056, EC 5.3.1.6). Catalysed by ribose 5-phosphate isomerase A: rpiA (FZC33_06930), rpiA (FZC33_30130).
6. D-Ribose 5-phosphate + D-Xylulose 5-phosphate <=> Sedoheptulose 7-phosphate + D-Glyceraldehyde 3-phosphate. Sedoheptulose 7-phosphate + D-Glyceraldehyde 3-phosphate <=> D-Ribose 5-phosphate + D-Xylulose 5-phosphate (R01641, EC 2.2.1.1). Catalysed by transketolase: FZC33_02070, FZC33_02075, tkt (FZC33_10390), tkt (FZC33_16110), tkt (FZC33_16680).
7. Sedoheptulose 7-phosphate + D-Glyceraldehyde 3-phosphate <=> D-Erythrose 4-phosphate + D-Fructose 6-phosphate (R08575, EC 2.2.1.2). Catalysed by transaldolase: tal (FZC33_29525).
8. D-Erythrose 4-phosphate + D-Xylulose 5-phosphate <=> D-Fructose 6-phosphate + D-Glyceraldehyde 3-phosphate. D-Fructose 6-phosphate + D-Glyceraldehyde 3-phosphate <=> D-Erythrose 4-phosphate + D-Xylulose 5-phosphate (R01067, EC 2.2.1.1). Catalysed by transketolase: FZC33_02070, FZC33_02075, tkt.
9. D-Fructose 6-phosphate <=> alpha-D-Glucose 6-phosphate. alpha-D-Glucose 6-phosphate <=> D-Fructose 6-phosphate (R13199, EC 5.3.1.9). Catalysed by glucose-6-phosphate isomerase: FZC33_29765; glucose-6-phosphate isomerase, archaeal: FZC33_16550.
10. alpha-D-Glucose 6-phosphate <=> beta-D-Glucose 6-phosphate (R02739, EC 5.3.1.9). Catalysed by glucose-6-phosphate isomerase: FZC33_29765; glucose-6-phosphate isomerase, archaeal: FZC33_16550.

[Reaction sequence 2]
1. alpha-D-Glucose => alpha-D-Glucose 6-phosphate. ATP + alpha-D-Glucose <=> ADP + alpha-D-Glucose 6-phosphate (R01786, EC 2.7.1.2). Catalysed by glucokinase: FZC33_19220; glucokinase: FZC33_20090. Alternatively: Polyphosphate + alpha-D-Glucose <=> Polyphosphate + alpha-D-Glucose 6-phosphate (R02189, EC 2.7.1.63). Catalysed by polyphosphate glucokinase: FZC33_27985.
2. alpha-D-Glucose 6-phosphate <=> D-Fructose 6-phosphate. Reaction R13199 (FZC33_29765, FZC33_16550), as in step 9 of reaction sequence 1.
3. D-Fructose 6-phosphate => D-Fructose 1,6-bisphosphate. ATP + D-Fructose 6-phosphate <=> ADP + D-Fructose 1,6-bisphosphate (R00756, EC 2.7.1.11). Catalysed by ATP-dependent phosphofructokinase / diphosphate-dependent phosphofructokinase: FZC33_14005.
4. D-Fructose 1,6-bisphosphate <=> Glycerone phosphate + D-Glyceraldehyde 3-phosphate (R01068, EC 4.1.2.13). Catalysed by fructose-bisphosphate aldolase, class I: FZC33_17805; fructose-bisphosphate aldolase, class II: FZC33_10385, FZC33_16055.
5. Glycerone phosphate <=> D-Glyceraldehyde 3-phosphate. D-Glyceraldehyde 3-phosphate <=> Glycerone phosphate (R01015, EC 5.3.1.1). Catalysed by triosephosphate isomerase (TIM): FZC33_10965.
6. D-Glyceraldehyde 3-phosphate <=> 3-Phospho-D-glyceroyl phosphate. D-Glyceraldehyde 3-phosphate + Orthophosphate + NAD+ <=> 3-Phospho-D-glyceroyl phosphate + NADH + H+ (R01061, EC 1.2.1.12). Catalysed by glyceraldehyde 3-phosphate dehydrogenase (phosphorylating): gap (FZC33_16105).
7. 3-Phospho-D-glyceroyl phosphate <=> 3-Phospho-D-glycerate. ATP + 3-Phospho-D-glycerate <=> ADP + 3-Phospho-D-glyceroyl phosphate (R01512, EC 2.7.2.3). Catalysed by phosphoglycerate kinase: FZC33_16060.
8. 3-Phospho-D-glycerate <=> 2-Phospho-D-glycerate. 2-Phospho-D-glycerate <=> 3-Phospho-D-glycerate (R01518, EC 5.4.2.11). Catalysed by 2,3-bisphosphoglycerate-dependent phosphoglycerate mutase: FZC33_24415.
9. 2-Phospho-D-glycerate <=> Phosphoenolpyruvate. 2-Phospho-D-glycerate <=> Phosphoenolpyruvate + H2O (R00658, EC 4.2.1.11). Catalysed by enolase 1/2/3: FZC33_11985, FZC33_33165.
10. Phosphoenolpyruvate => Pyruvate. ATP + Pyruvate <=> ADP + Phosphoenolpyruvate (R00200, EC 2.7.1.40). Catalysed by pyruvate kinase: pyk (FZC33_21085).

[Reaction sequence 3]
1. Acetyl-CoA + Oxaloacetate <=> Citrate. Citrate + CoA <=> Acetyl-CoA + H2O + Oxaloacetate (R00351, EC 2.3.3.1). Catalysed by citrate synthase: gltA (FZC33_11050), FZC33_21855, FZC33_21860.
2. Citrate => Isocitrate. Citrate <=> cis-Aconitate + H2O (R01325, EC 4.2.1.3). Catalysed by aconitate hydratase: acnA (FZC33_18260). Then: Isocitrate <=> cis-Aconitate + H2O (R01900, EC 4.2.1.3). Catalysed by aconitate hydratase: acnA. Alternatively: Citrate <=> Isocitrate (R01324, EC 4.2.1.3). Catalysed by aconitate hydratase: acnA.
3. Isocitrate => 2-Oxoglutarate. Isocitrate + NADP+ <=> Oxalosuccinate + NADPH + H+ (R01899, EC 1.1.1.42). Catalysed by isocitrate dehydrogenase: FZC33_31840, FZC33_31850. Then: Oxalosuccinate <=> 2-Oxoglutarate + CO2 (R00268, EC 1.1.1.42). Catalysed by isocitrate dehydrogenase: FZC33_31840, FZC33_31850. Alternatively: Isocitrate + NADP+ <=> 2-Oxoglutarate + CO2 + NADPH + H+ (R00267, EC 1.1.1.42). Catalysed by isocitrate dehydrogenase: FZC33_31840, FZC33_31850.
4. 2-Oxoglutarate + Enzyme N6-(lipoyl)lysine => [Dihydrolipoyllysine-residue succinyltransferase] S-succinyldihydrolipoyllysine. 2-Oxoglutarate + Thiamin diphosphate <=> 3-Carboxy-1-hydroxypropyl-ThPP + CO2 (R00621, EC 1.2.4.2). Catalysed by 2-oxoglutarate dehydrogenase E1 component: FZC33_25585. Then: 3-Carboxy-1-hydroxypropyl-ThPP + Enzyme N6-(lipoyl)lysine <=> [Dihydrolipoyllysine-residue succinyltransferase] S-succinyldihydrolipoyllysine + Thiamin diphosphate (R03316, EC 1.2.4.2). Catalysed by 2-oxoglutarate dehydrogenase E1 component: FZC33_25585. Alternatively: 2-Oxoglutarate + Enzyme N6-(lipoyl)lysine <=> [Dihydrolipoyllysine-residue succinyltransferase] S-succinyldihydrolipoyllysine + CO2 (R01700, EC 1.2.4.2). Catalysed by 2-oxoglutarate dehydrogenase E1 component: FZC33_25585.
5. [Dihydrolipoyllysine-residue succinyltransferase] S-succinyldihydrolipoyllysine => Succinyl-CoA + Enzyme N6-(dihydrolipoyl)lysine. Succinyl-CoA + Enzyme N6-(dihydrolipoyl)lysine <=> CoA + [Dihydrolipoyllysine-residue succinyltransferase] S-succinyldihydrolipoyllysine (R02570, EC 2.3.1.61). Catalysed by 2-oxoglutarate dehydrogenase E2 component (dihydrolipoamide succinyltransferase): odhB (FZC33_25590).
6. Enzyme N6-(dihydrolipoyl)lysine => Enzyme N6-(lipoyl)lysine. Enzyme N6-(dihydrolipoyl)lysine + NAD+ <=> Enzyme N6-(lipoyl)lysine + NADH + H+ (R07618, EC 1.8.1.4). Catalysed by dihydrolipoyl dehydrogenase: FZC33_25595, lpdA (FZC33_33195).
7. Succinyl-CoA <=> Succinate. ATP + Succinate + CoA <=> ADP + Orthophosphate + Succinyl-CoA (R00405, EC 6.2.1.5). Catalysed by succinyl-CoA synthetase alpha subunit: sucD (FZC33_15760), sucD (FZC33_15800), sucD (FZC33_25580); succinyl-CoA synthetase beta subunit: sucC (FZC33_15765), sucC (FZC33_15795), sucC (FZC33_25575).
8. Succinate <=> Fumarate. Quinone + Succinate <=> Hydroquinone + Fumarate (R02164, EC 1.3.5.1). Catalysed by succinate dehydrogenase flavoprotein subunit: FZC33_20625; succinate dehydrogenase iron-sulfur subunit: FZC33_20630; succinate dehydrogenase cytochrome b subunit: sdhC (FZC33_20615); succinate dehydrogenase membrane anchor subunit: sdhD (FZC33_20620).
9. Fumarate <=> (S)-Malate. (S)-Malate <=> Fumarate + H2O (R01082, EC 4.2.1.2). Catalysed by fumarate hydratase, class I: FZC33_31735; fumarate hydratase, class II: fumC (FZC33_12840).
10. (S)-Malate <=> Oxaloacetate. (S)-Malate + NAD+ <=> Oxaloacetate + NADH + H+ (R00342, EC 1.1.1.37). Catalysed by malate dehydrogenase: mdh (FZC33_25570).

[Reaction sequence 4 (genes listed for only part of it)]
1. Acetyl-CoA + Oxaloacetate <=> Citrate. Reaction R00351 (gltA, FZC33_21855, FZC33_21860), as in step 1 of reaction sequence 3.
2. Citrate => cis-Aconitate. Reaction R01325 (acnA), as in step 2 of reaction sequence 3.
3. cis-Aconitate => Isocitrate. Reaction R01900 (acnA), as in step 2 of reaction sequence 3.
4. Isocitrate => Glyoxylate. Isocitrate <=> Succinate + Glyoxylate (R00479, EC 4.1.3.1). Catalysed by isocitrate/methylisocitrate lyase: aceA (FZC33_32620).
5. Acetyl-CoA + Glyoxylate => (S)-Malate. (S)-Malate + CoA <=> Acetyl-CoA + H2O + Glyoxylate (R00472, EC 2.3.3.9). Catalysed by malate synthase: FZC33_27275. Alternatively: L-Malyl-CoA <=> Acetyl-CoA + Glyoxylate (R00473, EC 4.1.3.24). Catalysed by malyl-CoA/(S)-citramalyl-CoA lyase: FZC33_08695. Then: L-Malyl-CoA + H2O <=> (S)-Malate + CoA (R10612). No gene is listed for this reaction.
6. (S)-Malate <=> Oxaloacetate. Reaction R00342 (mdh), as in step 10 of reaction sequence 3.

[Reaction sequence 5]
1. beta-D-Glucose 6-phosphate => D-Glucono-1,5-lactone 6-phosphate. Reaction R02736 (zwf), as in step 1 of reaction sequence 1.
2. D-Glucono-1,5-lactone 6-phosphate => 6-Phospho-D-gluconate. Reaction R02035 (pgl, FZC33_33005), as in step 2 of reaction sequence 1.
3. 6-Phospho-D-gluconate => 2-Dehydro-3-deoxy-6-phospho-D-gluconate. 6-Phospho-D-gluconate <=> 2-Dehydro-3-deoxy-6-phospho-D-gluconate + H2O (R02036, EC 4.2.1.12). Catalysed by phosphogluconate dehydratase: FZC33_03355.
4. 2-Dehydro-3-deoxy-6-phospho-D-gluconate <=> D-Glyceraldehyde 3-phosphate + Pyruvate (R05605, EC 4.1.2.14). Catalysed by 2-dehydro-3-deoxyphosphogluconate aldolase / (4S)-4-hydroxy-2-oxoglutarate aldolase: eda (FZC33_08500), eda (FZC33_18310).

[Reaction sequence 6]
1. Glycine + Lipoylprotein <=> [Protein]-S8-aminomethyldihydrolipoyllysine + CO2 (R03425, EC 1.4.4.2). Catalysed by glycine cleavage system P protein (glycine dehydrogenase): gcvP (FZC33_04590); glycine cleavage system P protein (glycine dehydrogenase) subunit 1: FZC33_27820; glycine cleavage system P protein (glycine dehydrogenase) subunit 2: FZC33_27815.
2. [Protein]-S8-aminomethyldihydrolipoyllysine + Tetrahydrofolate <=> Dihydrolipoylprotein + 5,10-Methylenetetrahydrofolate + Ammonia (R04125, EC 2.1.2.10). Catalysed by glycine cleavage system T protein (aminomethyltransferase): gcvT (FZC33_04580), FZC33_26175, FZC33_26180, gcvT (FZC33_27830).
3. Dihydrolipoylprotein => Lipoylprotein. Dihydrolipoylprotein + NAD+ <=> Lipoylprotein + NADH + H+ (R03815, EC 1.8.1.4). Catalysed by dihydrolipoyl dehydrogenase: FZC33_25595, lpdA.
4. From the substrate of step 2: Glycine + Tetrahydrofolate => Ammonia + 5,10-Methylenetetrahydrofolate. Glycine + Tetrahydrofolate + NAD+ <=> 5,10-Methylenetetrahydrofolate + Ammonia + CO2 + NADH + H+ (R01221, EC 1.4.1.27). Catalysed by glycine cleavage system P protein (glycine dehydrogenase): gcvP; glycine cleavage system P protein (glycine dehydrogenase) subunit 1: FZC33_27820; glycine cleavage system P protein (glycine dehydrogenase) subunit 2: FZC33_27815; dihydrolipoyl dehydrogenase: FZC33_25595, lpdA; glycine cleavage system T protein (aminomethyltransferase): gcvT, FZC33_26175, FZC33_26180; glycine cleavage system H protein: gcvH (FZC33_04585), gcvH (FZC33_27825).

[Reaction sequence 7]
1. 3-Phospho-D-glycerate => 3-Phosphonooxypyruvate. 3-Phospho-D-glycerate + NAD+ <=> 3-Phosphonooxypyruvate + NADH + H+ (R01513, EC 1.1.1.95). Catalysed by D-3-phosphoglycerate dehydrogenase / 2-oxoglutarate reductase: FZC33_06895, FZC33_08410, FZC33_08490.
2. 3-Phosphonooxypyruvate => O-Phospho-L-serine. O-Phospho-L-serine + 2-Oxoglutarate <=> 3-Phosphonooxypyruvate + L-Glutamate (R04173, EC 2.6.1.52). Catalysed by phosphoserine aminotransferase: FZC33_08405.
3. O-Phospho-L-serine => L-Serine. O-Phospho-L-serine + H2O <=> L-Serine + Orthophosphate (R00582, EC 3.1.3.3). Catalysed by phosphoserine phosphatase: serB (FZC33_12800).

[Reaction sequence 8]
1. Propanoyl-CoA => (S)-Methylmalonyl-CoA. ATP + Propanoyl-CoA + HCO3- <=> ADP + Orthophosphate + (S)-Methylmalonyl-CoA (R01859, EC 6.4.1.3). Catalysed by propionyl-CoA carboxylase alpha subunit: FZC33_21920, FZC33_31580; propionyl-CoA carboxylase beta subunit: FZC33_21925, FZC33_31565; acetyl-CoA/propionyl-CoA/long-chain acyl-CoA carboxylase, biotin carboxylase, biotin carboxyl carrier protein: FZC33_27605.
2. (S)-Methylmalonyl-CoA => (R)-Methylmalonyl-CoA. (R)-Methylmalonyl-CoA <=> (S)-Methylmalonyl-CoA (R02765, EC 5.1.99.1). Catalysed by methylmalonyl-CoA/ethylmalonyl-CoA epimerase: mce (FZC33_31810).
3. (R)-Methylmalonyl-CoA <=> Succinyl-CoA (R00833, EC 5.4.99.2). Catalysed by methylmalonyl-CoA mutase: scpA (FZC33_21915), scpA (FZC33_29240), FZC33_29245.

[Reaction sequence 9]
1. L-Serine => O-Acetyl-L-serine. L-Serine + Acetyl-CoA <=> O-Acetyl-L-serine + CoA (R00586, EC 2.3.1.30). Catalysed by serine O-acetyltransferase: FZC33_21155, cysE (FZC33_30550), cysE (FZC33_32340).
2. O-Acetyl-L-serine + Hydrogen sulfide => L-Cysteine. O-Acetyl-L-serine + Hydrogen sulfide <=> L-Cysteine + Acetate (R00897, EC 2.5.1.47). Catalysed by cysteine synthase: FZC33_06155, FZC33_07425, FZC33_09645, FZC33_21160, cysK (FZC33_22575), FZC33_34015.

[Reaction sequence 10]
1. Acetyl-CoA <=> Acetyl phosphate. Acetyl-CoA + Orthophosphate <=> CoA + Acetyl phosphate (R00230, EC 2.3.1.8). Catalysed by phosphate acetyltransferase: FZC33_03145, pta (FZC33_04935).
2. Acetyl phosphate <=> Acetate. ATP + Acetate <=> ADP + Acetyl phosphate (R00315, EC 2.7.2.1). Catalysed by acetate kinase: FZC33_03140.

[Reaction sequence 11]
1. (S)-Malate <=> Pyruvate + CO2. (S)-Malate + NADP+ <=> Pyruvate + CO2 + NADPH + H+ (R00216, EC 1.1.1.40). Catalysed by malate dehydrogenase (oxaloacetate-decarboxylating)(NADP+): FZC33_21340, FZC33_32930.
2. Pyruvate => Phosphoenolpyruvate. ATP + Pyruvate + Orthophosphate <=> AMP + Phosphoenolpyruvate + Diphosphate (R00206, EC 2.7.9.1). Catalysed by pyruvate, orthophosphate dikinase: FZC33_14850.

[Reaction sequence 12 (genes listed for only part of it)]
1. CO2 + D-Ribulose 1,5-bisphosphate => 3-Phospho-D-glycerate. D-Ribulose 1,5-bisphosphate + CO2 + H2O <=> 2 3-Phospho-D-glycerate (R00024, EC 4.1.1.39). Catalysed by ribulose-bisphosphate carboxylase large chain: FZC33_10380; ribulose-bisphosphate carboxylase small chain: FZC33_10375.
2. 3-Phospho-D-glycerate <=> 3-Phospho-D-glyceroyl phosphate. Reaction R01512 (FZC33_16060), as in step 7 of reaction sequence 2.
3. 3-Phospho-D-glyceroyl phosphate <=> D-Glyceraldehyde 3-phosphate. Reaction R01061 (gap), as in step 6 of reaction sequence 2.
4. D-Glyceraldehyde 3-phosphate <=> Glycerone phosphate. Reaction R01015 (FZC33_10965), as in step 5 of reaction sequence 2.
5. D-Glyceraldehyde 3-phosphate + Glycerone phosphate <=> D-Fructose 1,6-bisphosphate. Reaction R01068 (FZC33_17805, FZC33_10385, FZC33_16055), as in step 4 of reaction sequence 2.
6. D-Fructose 1,6-bisphosphate => D-Fructose 6-phosphate. D-Fructose 1,6-bisphosphate + H2O <=> D-Fructose 6-phosphate + Orthophosphate (R00762, EC 3.1.3.11). Catalysed by fructose-1,6-bisphosphatase I: FZC33_10400; fructose-1,6-bisphosphatase II / sedoheptulose-1,7-bisphosphatase: glpX (FZC33_33245).
7. D-Fructose 6-phosphate + D-Glyceraldehyde 3-phosphate <=> D-Erythrose 4-phosphate + D-Xylulose 5-phosphate. Reaction R01067 (FZC33_02070, FZC33_02075, tkt), as in step 8 of reaction sequence 1.
8. D-Erythrose 4-phosphate + Glycerone phosphate => Sedoheptulose 1,7-bisphosphate. Sedoheptulose 1,7-bisphosphate <=> Glycerone phosphate + D-Erythrose 4-phosphate (R01829, EC 4.1.2.13). Catalysed by fructose-bisphosphate aldolase, class I: FZC33_17805; fructose-bisphosphate aldolase, class II: FZC33_10385, FZC33_16055.
9. From the product of step 7: D-Erythrose 4-phosphate + D-Fructose 6-phosphate <=> Sedoheptulose 7-phosphate + D-Glyceraldehyde 3-phosphate. Reaction R08575 (tal), as in step 7 of reaction sequence 1.
10. From the product of step 8: Sedoheptulose 1,7-bisphosphate => Sedoheptulose 7-phosphate. Sedoheptulose 1,7-bisphosphate + H2O <=> Sedoheptulose 7-phosphate + Orthophosphate (R01845, EC 3.1.3.11, 3.1.3.37). Catalysed by fructose-1,6-bisphosphatase II / sedoheptulose-1,7-bisphosphatase: glpX.
11. Sedoheptulose 7-phosphate + D-Glyceraldehyde 3-phosphate <=> D-Ribose 5-phosphate + D-Xylulose 5-phosphate. Reaction R01641 (FZC33_02070, FZC33_02075, tkt), as in step 6 of reaction sequence 1.
12. D-Ribose 5-phosphate <=> D-Ribulose 5-phosphate. Reaction R01056 (rpiA), as in step 5 of reaction sequence 1.
13. From the product of step 11: D-Xylulose 5-phosphate <=> D-Ribulose 5-phosphate. Reaction R01529 (FZC33_10365, FZC33_20085, FZC33_32035), as in step 4 of reaction sequence 1.
14. D-Ribulose 5-phosphate => D-Ribulose 1,5-bisphosphate. Reaction R01523. No gene is listed for this step.

[Reaction sequence 13 (genes listed for only part of it)]
1. Glycine => L-Serine. 5,10-Methylenetetrahydrofolate + Glycine + H2O <=> Tetrahydrofolate + L-Serine (R00945, EC 2.1.2.1). Catalysed by glycine hydroxymethyltransferase: FZC33_03930, FZC33_12585.
2. L-Serine => Hydroxypyruvate. L-Serine + Glyoxylate <=> Hydroxypyruvate + Glycine (R00588, EC 2.6.1.45). Catalysed by alanine-glyoxylate transaminase / serine-glyoxylate transaminase / serine-pyruvate transaminase: FZC33_08700.
3. Hydroxypyruvate => D-Glycerate. Reaction R01388. No gene is listed for this step.
4. D-Glycerate => 2-Phospho-D-glycerate. D-Glycerate + ATP <=> 2-Phospho-D-glycerate + ADP (R08572, EC 2.7.1.165). Catalysed by glycerate 2-kinase: FZC33_22185, FZC33_30095.
5. 2-Phospho-D-glycerate <=> Phosphoenolpyruvate. Reaction R00658 (FZC33_11985, FZC33_33165), as in step 9 of reaction sequence 2.
6. Phosphoenolpyruvate => Oxaloacetate. Orthophosphate + Oxaloacetate <=> H2O + Phosphoenolpyruvate + CO2 (R00345, EC 4.1.1.31). Catalysed by phosphoenolpyruvate carboxylase: FZC33_03925, FZC33_34205.
7. Oxaloacetate <=> (S)-Malate. Reaction R00342 (mdh), as in step 10 of reaction sequence 3.
8. (S)-Malate => L-Malyl-CoA. ATP + (S)-Malate + CoA <=> ADP + Orthophosphate + L-Malyl-CoA (R01256, EC 6.2.1.9). Catalysed by malate-CoA ligase subunit alpha: sucD (FZC33_08685); malate-CoA ligase subunit beta: FZC33_08690.
9. L-Malyl-CoA <=> Glyoxylate. Reaction R00473 (FZC33_08695), as in step 5 of reaction sequence 4.
10. Glyoxylate => Glycine. Reaction R00588 (FZC33_08700), as in step 2 of reaction sequence 13.

[Reaction sequence 14 (genes listed for only part of it)]
1. Acetyl-CoA <=> Acetoacetyl-CoA. 2 Acetyl-CoA <=> CoA + Acetoacetyl-CoA (R00238, EC 2.3.1.9). Catalysed by acetyl-CoA C-acetyltransferase: FZC33_21040, FZC33_25935, FZC33_28625, FZC33_29630.
2. Acetoacetyl-CoA <=> (R)-3-Hydroxybutanoyl-CoA. (R)-3-Hydroxybutanoyl-CoA + NADP+ <=> Acetoacetyl-CoA + NADPH + H+ (R01977, EC 1.1.1.36). Catalysed by acetoacetyl-CoA reductase: phbB (FZC33_21035).
3. (R)-3-Hydroxybutanoyl-CoA <=> Crotonoyl-CoA. Reaction R03027. No gene is listed for this step.
4. Crotonoyl-CoA => (2S)-Ethylmalonyl-CoA. Reaction R09291. No gene is listed for this step.
5. (2S)-Ethylmalonyl-CoA <=> (2R)-Ethylmalonyl-CoA (R09979, EC 5.1.99.1). Catalysed by methylmalonyl-CoA/ethylmalonyl-CoA epimerase: mce.
6. (2R)-Ethylmalonyl-CoA => (2S)-Methylsuccinyl-CoA. Reaction R09292. No gene is listed for this step.
7. (2S)-Methylsuccinyl-CoA => 2-Methylfumaryl-CoA. Reaction R09293. No gene is listed for this step.
8. 2-Methylfumaryl-CoA <=> L-erythro-3-Methylmalyl-CoA. Reaction R05076. No gene is listed for this step.
9. L-erythro-3-Methylmalyl-CoA <=> Propanoyl-CoA + Glyoxylate. Propanoyl-CoA + Glyoxylate <=> L-erythro-3-Methylmalyl-CoA (R00934, EC 4.1.3.24). Catalysed by malyl-CoA/(S)-citramalyl-CoA lyase: FZC33_08695.
10. Glyoxylate <=> L-Malyl-CoA. Reaction R00473 (FZC33_08695), as in step 5 of reaction sequence 4.
11. L-Malyl-CoA => (S)-Malate. Reaction R10612. No gene is listed for this step.
12. From the product of step 9: Propanoyl-CoA => (S)-Methylmalonyl-CoA. Reaction R01859 (FZC33_21920, FZC33_31580, FZC33_21925, FZC33_31565, FZC33_27605), as in step 1 of reaction sequence 8.
13. (S)-Methylmalonyl-CoA => (R)-Methylmalonyl-CoA. Reaction R02765 (mce), as in step 2 of reaction sequence 8.
14. (R)-Methylmalonyl-CoA => Succinyl-CoA. Reaction R00833 (scpA, FZC33_29245), as in step 3 of reaction sequence 8.

[Reaction sequence 15 (genes listed for only part of it)]
1. D-Ribulose 1,5-bisphosphate => 2-Phosphoglycolate + 3-Phospho-D-glycerate. D-Ribulose 1,5-bisphosphate + Oxygen <=> 3-Phospho-D-glycerate + 2-Phosphoglycolate (R03140, EC 4.1.1.39). Catalysed by ribulose-bisphosphate carboxylase large chain: FZC33_10380; ribulose-bisphosphate carboxylase small chain: FZC33_10375.
2. 2-Phosphoglycolate => Glycolate. Reaction R01334. No gene is listed for this step.
3. Glycolate + Oxygen => Glyoxylate + Hydrogen peroxide. Reaction R00475. No gene is listed for this step.
4. Hydrogen peroxide => Oxygen. 2 Hydrogen peroxide <=> Oxygen + 2 H2O (R00009, EC 1.11.1.6). Catalysed by catalase: FZC33_00705.
5. From the product of step 3: Glyoxylate + L-Glutamate => 2-Oxoglutarate + Glycine. Glycine + 2-Oxoglutarate <=> Glyoxylate + L-Glutamate (R00372, EC 2.6.1.44). Catalysed by alanine-glyoxylate transaminase / serine-glyoxylate transaminase / serine-pyruvate transaminase: FZC33_08700.
Alternative to step 5: Glyoxylate => Glycine. L-Alanine + Glyoxylate <=> Pyruvate + Glycine (R00369, EC 2.6.1.44). Catalysed by alanine-glyoxylate transaminase / serine-glyoxylate transaminase / serine-pyruvate transaminase: FZC33_08700.
6. Glycine => L-Serine. Reaction R00945 (FZC33_03930, FZC33_12585), as in step 1 of reaction sequence 13.
7. L-Serine + Glyoxylate => Hydroxypyruvate + Glycine. Reaction R00588 (FZC33_08700), as in step 2 of reaction sequence 13.
8. Hydroxypyruvate => D-Glycerate. Reaction R01388 or R01392. No gene is listed for this step.
9. D-Glycerate => 3-Phospho-D-glycerate. Reaction R01514. No gene is listed for this step.
10. From the product of step 7: Glycine => Ammonia. Reaction R01221 (gcvP, FZC33_27820, FZC33_27815, FZC33_25595, lpdA, gcvT, FZC33_26175, FZC33_26180, gcvH), as in step 4 of reaction sequence 6.

[Further reactions]
Acetyl-CoA => Malonyl-CoA. ATP + Acetyl-CoA + HCO3- <=> ADP + Orthophosphate + Malonyl-CoA (R00742, EC 6.4.1.2). Catalysed by acetyl-CoA carboxylase, biotin carboxylase subunit: FZC33_04250, accC (FZC33_11545); acetyl-CoA carboxylase carboxyl transferase subunit alpha: FZC33_19660; acetyl-CoA carboxylase carboxyl transferase subunit beta: FZC33_21565; acetyl-CoA carboxylase biotin carboxyl carrier protein: FZC33_04255, accB (FZC33_11540); acetyl-CoA/propionyl-CoA/long-chain acyl-CoA carboxylase, biotin carboxylase, biotin carboxyl carrier protein: FZC33_27605.
3-Hydroxypropionyl-CoA => Propenoyl-CoA. 3-Hydroxypropionyl-CoA <=> Propenoyl-CoA + H2O (R03045, EC 4.2.1.17). Catalysed by 3-hydroxyacyl-CoA dehydrogenase / enoyl-CoA hydratase / 3-hydroxybutyryl-CoA epimerase: FZC33_25940.
(3S)-Citramalyl-CoA <=> Acetyl-CoA + Pyruvate (R00237, EC 4.1.3.25). Catalysed by malyl-CoA/(S)-citramalyl-CoA lyase: FZC33_08695.
Crotonoyl-CoA <=> (S)-3-Hydroxybutanoyl-CoA. (S)-3-Hydroxybutanoyl-CoA <=> Crotonoyl-CoA + H2O (R03026, EC 4.2.1.150, 4.2.1.17). Catalysed by short-chain-enoyl-CoA hydratase: FZC33_02865, FZC33_28050; 3-hydroxyacyl-CoA dehydrogenase / enoyl-CoA hydratase / 3-hydroxybutyryl-CoA epimerase: FZC33_25940.
(S)-3-Hydroxybutanoyl-CoA <=> Acetoacetyl-CoA. (S)-3-Hydroxybutanoyl-CoA + NAD+ <=> Acetoacetyl-CoA + NADH + H+ (R01975, EC 1.1.1.35). Catalysed by 3-hydroxyacyl-CoA dehydrogenase / enoyl-CoA hydratase / 3-hydroxybutyryl-CoA epimerase: FZC33_25940.
Pyruvate => Oxaloacetate. ATP + Pyruvate + HCO3- <=> ADP + Orthophosphate + Oxaloacetate (R00344, EC 6.4.1.1). Catalysed by pyruvate carboxylase: pyc (FZC33_24790).
CO2 <=> Formylmethanofuran. Formylmethanofuran + 2 Oxidized ferredoxin + H2O <=> Methanofuran + 2 Reduced ferredoxin + CO2 + 2 H+ (R03015, EC 1.2.7.12). Catalysed by formylmethanofuran dehydrogenase subunit A: FZC33_09310; formylmethanofuran dehydrogenase subunit B: FZC33_09315; formylmethanofuran dehydrogenase subunit C: FZC33_09300.
Formylmethanofuran => 5-Formyl-5,6,7,8-tetrahydromethanopterin. Formylmethanofuran + 5,6,7,8-Tetrahydromethanopterin <=> Methanofuran + 5-Formyl-5,6,7,8-tetrahydromethanopterin (R03390, EC 2.3.1.101). Catalysed by formylmethanofuran--tetrahydromethanopterin N-formyltransferase: fhcD (FZC33_09305).
5-Formyl-5,6,7,8-tetrahydromethanopterin <=> 5,10-Methenyltetrahydromethanopterin. 5,10-Methenyltetrahydromethanopterin + H2O <=> 5-Formyl-5,6,7,8-tetrahydromethanopterin + H+ (R03464, EC 3.5.4.27). Catalysed by methenyltetrahydromethanopterin cyclohydrolase: FZC33_09335.
Acetate => Acetyl-CoA. ATP + Acetate + CoA <=> AMP + Diphosphate + Acetyl-CoA (R00235, EC 6.2.1.1). Catalysed by acetyl-CoA synthetase: FZC33_19525, acs (FZC33_22915), FZC33_29625.
Formate + Tetrahydrofolate => 10-Formyltetrahydrofolate. Tetrahydrofolate + Formate + ATP <=> ADP + Orthophosphate + 10-Formyltetrahydrofolate (R00943, EC 6.3.4.3). Catalysed by formate--tetrahydrofolate ligase: FZC33_19840.
10-Formyltetrahydrofolate => 5,10-Methenyltetrahydrofolate. 5,10-Methenyltetrahydrofolate + H2O <=> 10-Formyltetrahydrofolate + H+ (R01655, EC 3.5.4.9). Catalysed by methylenetetrahydrofolate dehydrogenase (NADP+) / methenyltetrahydrofolate cyclohydrolase: folD (FZC33_21910).
5,10-Methenyltetrahydrofolate => 5,10-Methylenetetrahydrofolate. 5,10-Methylenetetrahydrofolate + NADP+ <=> 5,10-Methenyltetrahydrofolate + NADPH (R01220, EC 1.5.1.5). Catalysed by methylenetetrahydrofolate dehydrogenase (NADP+) / methenyltetrahydrofolate cyclohydrolase: folD.
5,10-Methylenetetrahydrofolate => 5-Methyltetrahydrofolate. 5-Methyltetrahydrofolate + NAD+ <=> 5,10-Methylenetetrahydrofolate + NADH + H+ (R07168, EC 1.5.1.54). Catalysed by methylenetetrahydrofolate reductase (NADH): metF (FZC33_13130), FZC33_19745.
3-Oxopropanoate => Acetyl-CoA. 3-Oxopropanoate + CoA + NAD+ <=> Acetyl-CoA + CO2 + NADH + H+ (R00705, EC 1.2.1.18, 1.2.1.27). Catalysed by malonate-semialdehyde dehydrogenase (acetylating) / methylmalonate-semialdehyde dehydrogenase: FZC33_15505, FZC33_29595, FZC33_29620.
3-Oxopropanoate => Acetyl-CoA. 3-Oxopropanoate + CoA + NADP+ <=> Acetyl-CoA + CO2 + NADPH + H+ (R00706, EC 1.2.1.18). Catalysed by malonate-semialdehyde dehydrogenase (acetylating) / methylmalonate-semialdehyde dehydrogenase: FZC33_15505, FZC33_29595, FZC33_29620.
Trimethylamine => 2-(Methylthio)ethanesulfonate. Trimethylamine + Coenzyme M <=> 2-(Methylthio)ethanesulfonate + Dimethylamine (R09124, EC 2.1.1.250). Catalysed by trimethylamine---corrinoid protein Co-methyltransferase: FZC33_05120, FZC33_06195, FZC33_17215, FZC33_18055, FZC33_19175, FZC33_19250.
2-Dehydro-3-deoxy-D-gluconate => 2-Dehydro-3-deoxy-6-phospho-D-gluconate. ATP + 2-Dehydro-3-deoxy-D-gluconate <=> ADP + 2-Dehydro-3-deoxy-6-phospho-D-gluconate (R01541, EC 2.7.1.45). Catalysed by 2-dehydro-3-deoxygluconokinase: FZC33_16810.
D-arabino-Hex-3-ulose 6-phosphate <=> D-Fructose 6-phosphate (R05339, EC 5.3.1.27). Catalysed by 6-phospho-3-hexuloisomerase: FZC33_21730.
Oxaloacetate => Phosphoenolpyruvate. ATP + Oxaloacetate <=> ADP + Phosphoenolpyruvate + CO2 (R00341, EC 4.1.1.49). Catalysed by phosphoenolpyruvate carboxykinase (ATP): FZC33_29660.
D-Ribose 5-phosphate <=> 5-Phospho-alpha-D-ribose 1-diphosphate. ATP + D-Ribose 5-phosphate <=> AMP + 5-Phospho-alpha-D-ribose 1-diphosphate (R01049, EC 2.7.6.1). Catalysed by ribose-phosphate pyrophosphokinase: FZC33_28565.
(Z)-But-2-ene-1,2,3-tricarboxylate <=> (2S,3R)-3-Hydroxybutane-1,2,3-tricarboxylate. (2S,3R)-3-Hydroxybutane-1,2,3-tricarboxylate <=> (Z)-But-2-ene-1,2,3-tricarboxylate + H2O (R04425, EC 4.2.1.99). Catalysed by aconitate hydratase A / 2-methylisocitrate dehydratase: acnA.
Pyruvate => Acetyl-CoA. Pyruvate + CoA + NAD+ <=> Acetyl-CoA + CO2 + NADH + H+ (R00209, EC 1.2.1.104). Catalysed by pyruvate dehydrogenase E1 component subunit alpha: pdhA (FZC33_33175); pyruvate dehydrogenase E1 component subunit beta: FZC33_33180; pyruvate dehydrogenase E1 component: FZC33_25530; dihydrolipoyl dehydrogenase: FZC33_25595, lpdA; pyruvate dehydrogenase E2 component (dihydrolipoyllysine-residue acetyltransferase): FZC33_33185.
(S)-3-Hydroxybutanoyl-CoA <=> Acetoacetyl-CoA. (S)-3-Hydroxybutanoyl-CoA + NADP+ <=> Acetoacetyl-CoA + NADPH + H+ (R01976, EC 1.1.1.157). Catalysed by 3-hydroxybutyryl-CoA dehydrogenase: FZC33_18400.
D-Glyceraldehyde 3-phosphate => 3-Phospho-D-glycerate. D-Glyceraldehyde 3-phosphate + NADP+ + H2O <=> 3-Phospho-D-glycerate + NADPH + H+ (R01058, EC 1.2.1.9). Catalysed by glyceraldehyde-3-phosphate dehydrogenase (NADP+): FZC33_12410.
2-Oxoglutarate => Succinyl-CoA. 2-Oxoglutarate + CoA + NAD+ <=> Succinyl-CoA + CO2 + NADH + H+ (R08549, EC 1.2.1.105). Catalysed by 2-oxoglutarate dehydrogenase E1 component: FZC33_25585; dihydrolipoyl dehydrogenase: FZC33_25595, lpdA; 2-oxoglutarate dehydrogenase E2 component (dihydrolipoamide succinyltransferase): odhB.
alpha-D-Glucose 6-phosphate <=> beta-D-Fructose 6-phosphate (R02740, EC 5.3.1.9). Catalysed by glucose-6-phosphate isomerase: FZC33_29765; glucose-6-phosphate isomerase, archaeal: FZC33_16550.
L-Serine => Ammonia + Pyruvate. L-Serine <=> Pyruvate + Ammonia (R00220, EC 4.3.1.17, 4.3.1.19). Catalysed by L-serine dehydratase: FZC33_04595, FZC33_12470; threonine dehydratase: FZC33_07020, ilvA (FZC33_14035), FZC33_20855, FZC33_26880, eutB (FZC33_33965).
Formylmethanofuran => Formate. Formylmethanofuran + H2O <=> Formate + Methanofuran (R08060, EC 1.2.7.12). Catalysed by formylmethanofuran dehydrogenase subunit A: FZC33_09310; formylmethanofuran dehydrogenase subunit B: FZC33_09315; formylmethanofuran dehydrogenase subunit C: FZC33_09300.
Formate => CO2. Formate + NAD+ <=> H+ + CO2 + NADH (R00519, EC 1.17.1.9). Catalysed by formate dehydrogenase major subunit: FZC33_24055; formate dehydrogenase iron-sulfur subunit: FZC33_24060; formate dehydrogenase subunit delta: FZC33_24045; formate dehydrogenase subunit gamma: FZC33_24065.
5,10-Methylenetetrahydromethanopterin => 5,10-Methenyltetrahydromethanopterin. 5,10-Methylenetetrahydromethanopterin + NADP+ <=> 5,10-Methenyltetrahydromethanopterin + NADPH (R08059, EC 1.5.1.-). Catalysed by methylene-tetrahydromethanopterin dehydrogenase: FZC33_09325.
Dimethylamine => Methylamine. Dimethylamine + H2O + Electron-transferring flavoprotein <=> Methylamine + Formaldehyde + Reduced electron-transferring flavoprotein (R01588, EC 1.5.8.1). Catalysed by dimethylamine/trimethylamine dehydrogenase: FZC33_09600, FZC33_21465.
Trimethylamine => Dimethylamine. Trimethylamine + H2O + Electron-transferring flavoprotein <=> Dimethylamine + Formaldehyde + Reduced electron-transferring flavoprotein (R02511, EC 1.5.8.2). Catalysed by dimethylamine/trimethylamine dehydrogenase: FZC33_09600, FZC33_21465.
D-Gluconic acid => 6-Phospho-D-gluconate. ATP + D-Gluconic acid <=> ADP + 6-Phospho-D-gluconate (R01737, EC 2.7.1.12). Catalysed by gluconokinase: FZC33_14360.
Formaldehyde => Formate. S-Formylglutathione + H2O <=> Formate + Glutathione (R00527, EC 3.1.2.12). Catalysed by S-formylglutathione hydrolase: fghA (FZC33_15565).
Formaldehyde => Formate. S-(Hydroxymethyl)glutathione + NAD+ <=> S-Formylglutathione + NADH + H+ (R06983, EC 1.1.1.284). Catalysed by S-(hydroxymethyl)glutathione dehydrogenase / alcohol dehydrogenase: FZC33_24725.
Formaldehyde => 5,10-Methylenetetrahydromethanopterin. 5,6,7,8-Tetrahydromethanopterin + Formaldehyde <=> 5,10-Methylenetetrahydromethanopterin + H2O (R08058, EC 4.2.1.147). Catalysed by 5,6,7,8-tetrahydromethanopterin hydro-lyase: fae (FZC33_09350).
Formamide => Formate + Ammonia. Formamide + H2O <=> Formate + Ammonia (R00524, EC 3.5.1.49). Catalysed by formamidase: FZC33_20390.
D-Glucono-1,5-lactone => D-Gluconic acid. D-Glucono-1,5-lactone + H2O <=> D-Gluconic acid (R01519, EC 3.1.1.17). Catalysed by gluconolactonase: FZC33_05660, FZC33_24550.

The pathway described above: Carbon metabolism - Labrys sp. KNU-23
KEGG pathway lne01200
Class: Pathway map

[Modules complete in this genome]
Serine biosynthesis, glycerate-3P => serine (M00020)
Cysteine biosynthesis, serine => cysteine (M00021)
Citrate cycle, first carbon oxidation, oxaloacetate => 2-oxoglutarate (M00010)
Citrate cycle, second carbon oxidation, 2-oxoglutarate => oxaloacetate (M00011)
Glyoxylate cycle (M00012)
Glycolysis, core module involving three-carbon compounds (M00002)
Pentose phosphate pathway (Pentose phosphate cycle) (M00004)
PRPP biosynthesis, ribose-5P => PRPP (M00005)
Pentose phosphate pathway, oxidative phase, glucose-6P => ribulose-5P (M00006)
Glycolysis (Embden-Meyerhof pathway), glucose => pyruvate (M00001)
Pentose phosphate pathway, non-oxidative phase, fructose-6P => ribose-5P (M00007)
Entner-Doudoroff pathway, glucose-6P => glyceraldehyde-3P + pyruvate (M00008)
Citrate cycle (TCA cycle, Krebs cycle) (M00009)
Propanoyl-CoA metabolism, propanoyl-CoA => succinyl-CoA (M00741)
Glycine cleavage system (M00621)
Phosphate acetyltransferase-acetate kinase pathway, acetyl-CoA => acetate (M00579)
CAM (Crassulacean acid metabolism), dark (M00168)
Pyruvate oxidation, pyruvate => acetyl-CoA (M00307)
CAM (Crassulacean acid metabolism), light (M00169)
